AGORA2 Salmonella enterica subsp enterica serovar Enteritidis str CDC 2010K 1543: Peptide metabolism
Organism: Salmonella enterica subsp enterica serovar Enteritidis str CDC 2010K 1543
18 reactions and 7 genes.

1. Hydrolysis of L-alanyl-L-aspartate, EC 3.4.11.23
   L-alanyl-L-aspartate + H2O <-> L-alanine + L-aspartate  (cytosol)
   Genes: SEEE1543_RS40060 or SEEE1543_RS42145 or SEEE1543_RS37760 or SEEE1543_RS28500 or SEEE1543_RS38385 or SEEE1543_RS30565 or (SEEE1543_RS38385 or SEEE1543_RS31425)

2. Hydrolysis of L-alanyl-L-glutamine, EC 3.4.11.23
   L-alanyl-L-glutamine + H2O <-> L-alanine + L-glutamine  (cytosol)
   Genes: SEEE1543_RS40060 or SEEE1543_RS42145 or SEEE1543_RS37760 or SEEE1543_RS28500 or SEEE1543_RS38385 or SEEE1543_RS30565 or (SEEE1543_RS31425 or SEEE1543_RS38385)

3. Hydrolysis of L-alanyl-L-glutamate, EC 3.4.11.23
   L-alanyl-L-glutamate + H2O <-> L-alanine + L-glutamate  (cytosol)
   Genes: SEEE1543_RS40060 or SEEE1543_RS42145 or SEEE1543_RS37760 or SEEE1543_RS28500 or SEEE1543_RS38385 or SEEE1543_RS30565 or (SEEE1543_RS38385 or SEEE1543_RS31425)

4. Hydrolysis of L-alanylglycine, EC 3.4.11.23
   L-alanylglycine + H2O <-> L-alanine + Glycine  (cytosol)
   Genes: SEEE1543_RS40060 or SEEE1543_RS42145 or SEEE1543_RS37760 or SEEE1543_RS28500 or SEEE1543_RS38385 or SEEE1543_RS30565 or (SEEE1543_RS31425 or SEEE1543_RS38385)

5. Hydrolysis of L-alanyl-L-histidine, EC 3.4.11.23
   L-alanyl-L-histidine + H2O <-> L-alanine + L-histidine  (cytosol)
   Genes: SEEE1543_RS40060 or SEEE1543_RS42145 or SEEE1543_RS37760 or SEEE1543_RS28500 or SEEE1543_RS38385 or SEEE1543_RS30565 or (SEEE1543_RS31425 or SEEE1543_RS38385)

6. Hydrolysis of L-alanyl-L-leucine, EC 3.4.11.23
   L-alanyl-L-leucine + H2O <-> L-alanine + L-leucine  (cytosol)
   Genes: SEEE1543_RS40060 or SEEE1543_RS42145 or SEEE1543_RS37760 or SEEE1543_RS28500 or SEEE1543_RS38385 or SEEE1543_RS30565 or (SEEE1543_RS31425 or SEEE1543_RS38385)

7. Hydrolysis of L-alanyl-L-threonine, EC 3.4.11.23
   L-alanyl-L-threonine + H2O <-> L-alanine + L-threonine  (cytosol)
   Genes: SEEE1543_RS40060 or SEEE1543_RS42145 or SEEE1543_RS37760 or SEEE1543_RS28500 or SEEE1543_RS38385 or SEEE1543_RS30565 or (SEEE1543_RS38385 or SEEE1543_RS31425)

8. Hydrolysis of L-methionyl-L-alanine, EC 3.4.11.23
   H2O + L-methionyl-L-alanine <-> L-alanine + L-methionine  (cytosol)
   Genes: SEEE1543_RS40060 or SEEE1543_RS42145 or SEEE1543_RS37760 or SEEE1543_RS28500 or SEEE1543_RS38385 or SEEE1543_RS30565 or (SEEE1543_RS31425 or SEEE1543_RS38385)

9. Hydrolysis of Glycyl-L-methionine, EC 3.4.11.23
   Glycyl-L-methionine + H2O <-> Glycine + L-methionine  (cytosol)
   Genes: SEEE1543_RS40060 or SEEE1543_RS42145 or SEEE1543_RS37760 or SEEE1543_RS28500 or SEEE1543_RS38385 or SEEE1543_RS30565 or (SEEE1543_RS38385 or SEEE1543_RS31425)

10. Hydrolysis of Glycyl-L-asparagine, EC 3.4.11.23
   Glycyl-L-asparagine + H2O <-> L-asparagine + Glycine  (cytosol)
   Genes: SEEE1543_RS40060 or SEEE1543_RS42145 or SEEE1543_RS37760 or SEEE1543_RS28500 or SEEE1543_RS38385 or SEEE1543_RS30565 or (SEEE1543_RS31425 or SEEE1543_RS38385)

11. Hydrolysis of Glycyl-L-aspartate, EC 3.4.11.23
   Glycyl-L-aspartate + H2O <-> L-aspartate + Glycine  (cytosol)
   Genes: SEEE1543_RS40060 or SEEE1543_RS42145 or SEEE1543_RS37760 or SEEE1543_RS28500 or SEEE1543_RS38385 or SEEE1543_RS30565 or (SEEE1543_RS38385 or SEEE1543_RS31425)

12. Hydrolysis of Glycyl-L-glutamine, EC 3.4.11.23
   Glycyl-L-glutamine + H2O <-> L-glutamine + Glycine  (cytosol)
   Genes: SEEE1543_RS40060 or SEEE1543_RS42145 or SEEE1543_RS37760 or SEEE1543_RS28500 or SEEE1543_RS38385 or SEEE1543_RS30565 or (SEEE1543_RS31425 or SEEE1543_RS38385)

13. Hydrolysis of Glycyl-L-glutamate, EC 3.4.11.23
   Glycyl-L-glutamate + H2O <-> L-glutamate + Glycine  (cytosol)
   Genes: SEEE1543_RS40060 or SEEE1543_RS42145 or SEEE1543_RS37760 or SEEE1543_RS28500 or SEEE1543_RS38385 or SEEE1543_RS30565 or (SEEE1543_RS31425 or SEEE1543_RS38385)

14. Hydrolysis of Glycylleucine, EC 3.4.11.2
   Glycylleucine + H2O <-> Glycine + L-leucine  (cytosol)
   Genes: SEEE1543_RS40060 or SEEE1543_RS42145 or SEEE1543_RS37760 or SEEE1543_RS28500 or SEEE1543_RS38385 or SEEE1543_RS30565 or (SEEE1543_RS31425 or SEEE1543_RS38385)

15. Hydrolysis of Glycylphenylalanine, EC 3.4.11.2
   Glycylphenylalanine + H2O <-> Glycine + L-phenylalanine  (cytosol)
   Genes: SEEE1543_RS40060 or SEEE1543_RS42145 or SEEE1543_RS37760 or SEEE1543_RS28500 or SEEE1543_RS38385 or SEEE1543_RS30565 or (SEEE1543_RS38385 or SEEE1543_RS31425)

16. Hydrolysis of Prolylglycine, EC 3.4.13.18
   Glycylproline + H2O <-> Glycine + L-proline  (cytosol)
   Genes: SEEE1543_RS40060 or SEEE1543_RS42145 or SEEE1543_RS37760 or SEEE1543_RS28500 or SEEE1543_RS38385 or SEEE1543_RS30565 or (SEEE1543_RS31425 or SEEE1543_RS38385)

17. Hydrolysis of Glycyl-L-tyrosine, EC 3.4.11.23
   Glycyl-L-tyrosine + H2O <-> Glycine + L-tyrosine  (cytosol)
   Genes: SEEE1543_RS40060 or SEEE1543_RS42145 or SEEE1543_RS37760 or SEEE1543_RS28500 or SEEE1543_RS38385 or SEEE1543_RS30565 or (SEEE1543_RS31425 or SEEE1543_RS38385)

18. Gly-Cys aminopeptidase
   Gly-Cys + H2O -> L-cysteine + Glycine  (cytosol)
   Genes: SEEE1543_RS40060 or SEEE1543_RS42145 or SEEE1543_RS37760 or SEEE1543_RS28500 or SEEE1543_RS38385 or SEEE1543_RS30565 or (SEEE1543_RS38385 or SEEE1543_RS31425)